Propanoate metabolism in an organism or community that the file does not name
Subsystem of bin_48 (msysbio/microbetag), a genome-scale metabolic model of an organism or community that the file does not name. It holds 3 reactions and 2 genes.
The model file names no subsystems; reactions are grouped by the subsystem or pathway that their identifiers have in BiGG, VMH, KEGG or MetaCyc, so a group may be only a fragment of its pathway.

- ATP + CoA + Propionate (n-C3:0) → AMP + Propanoyl-CoA + Diphosphate in the cytosol. Acetyl-CoA synthase (propionate) (EC 6.2.1.17), encoded by SCN18_26_2_15_R4_B_scaffold_397_56861_58810__.
- CoA + Propionyladenylate ⇌ AMP + Propanoyl-CoA in the cytosol. PACPT_1, encoded by SCN18_26_2_15_R4_B_scaffold_116_330479_332419__.
- ATP + Propionate (n-C3:0) ⇌ Propionyladenylate + Diphosphate in the cytosol. APAT_1, encoded by SCN18_26_2_15_R4_B_scaffold_116_330479_332419__.